One subsystem of Lachnobacterium_bovis_NK4B19_[LacbovNK4B19_FD]-draft (thh32/MiMiC2), a genome-scale metabolic model of Lachnobacterium bovis NK4B19: 22 reactions and 4 genes.

1. L-Cystine L-Cysteine-lyase (deaminating), EC 4.4.1.1, 4.2.1.15
   H2O + L-Cystine <-> Pyruvate + NH3 + Thiocysteine  (cytosol)
   Genes: scaffold00012_44131_43052 or scaffold00012_42950_41805 or scaffold00040_4271_5530

2. O3-Acetyl-L-serine acetate-lyase (adding hydrogen sulfide), EC 2.5.1.48
   O-Acetyl-L-serine + H2S2O3 <-> H+ + Acetate + S-sulfocysteine  (cytosol)
   Genes: scaffold00012_44131_43052 or scaffold00040_4256_5524

3. O-Acetyl-L-homoserine succinate-lyase (adding cysteine), EC 2.5.1.48
   O-Acetyl-L-homoserine + L-Cysteine <-> H+ + Acetate + Cystathionine  (cytosol)
   Genes: scaffold00012_44131_43052 or scaffold00040_4256_5524

4. O-Acetylhomoserine succinate-lyase (adding cysteine), EC 2.5.1.48
   Selenocysteine + O-Acetylhomoserine <-> H+ + Acetate + Selenocystathionine  (cytosol)
   Genes: scaffold00012_44131_43052 or scaffold00040_4256_5524

5. Selenocystathionine Lysteine-lyase (deaminating), EC 4.4.1.1, 4.2.1.15
   H2O + Selenocystathionine <-> NH3 + 2-Oxobutyrate + Selenocysteine  (cytosol)
   Genes: scaffold00012_44131_43052 or scaffold00040_4271_5530

6. Selenomethionine methanethiol-lyase (deaminating), EC 4.4.1.1, 4.2.1.15
   H2O + Selenomethionine <-> NH3 + 2-Oxobutyrate + Methaneselenol  (cytosol)
   Genes: scaffold00012_44131_43052 or scaffold00040_4271_5530

7. O4-succinyl-L-homoserine:L-selenocysteine Se-(3-amino-3-carboxypropyl)transferase, EC 2.5.1.48
   Selenocysteine + O-Succinylhomoserine <-> H+ + Succinate + Selenocystathionine  (cytosol)
   Genes: scaffold00012_44131_43052 or scaffold00040_4256_5524

8. O-Succinyl-L-homoserine succinate-lyase (adding cysteine), EC 2.5.1.48
   H+ + Succinate + Cystathionine <-> L-Cysteine + O-Succinyl-L-homoserine  (cytosol)
   Genes: scaffold00012_44131_43052 or scaffold00040_4256_5524

9. L-Cysteine hydrogen-sulfide-lyase (deaminating; pyruvate-forming), EC 4.4.1.1, 4.2.1.15
   H2O + L-Cysteine -> H+ + Pyruvate + NH3 + H2S  (cytosol)
   Genes: scaffold00012_44131_43052 or scaffold00012_42950_41805 or scaffold00040_4271_5530

10. O4-succinyl-L-homoserine:hydrogen sulfide S-(3-amino-3-carboxypropyl)transferase, EC 2.5.1.48
   H2S + O-Succinyl-L-homoserine <-> Homocysteine + Succinate  (cytosol)
   Genes: scaffold00012_44131_43052 or scaffold00040_4256_5524

11. O-succinylhomoserine lyase (methanethiol), EC 2.5.1.48
   MTTL + O-Succinyl-L-homoserine <-> H+ + L-Methionine + Succinate  (cytosol)
   Genes: scaffold00012_44131_43052 or scaffold00040_4256_5524

12. O-Succinyl-L-homoserine succinate-lyase (adding cysteine), EC 2.5.1.48
   L-Cysteine + O-Succinyl-L-homoserine <-> H+ + Succinate + (2R)-2-azaniumyl-4-{[(2R)-2-azaniumyl-2-carboxylatoethyl]sulfanyl}butanoate  (cytosol)
   Genes: scaffold00012_44131_43052 or scaffold00040_4256_5524

13. L-cystathionine L-homocysteine-lyase (deaminating; pyruvate-forming), EC 4.4.1.13, 4.4.1.6, 4.4.1.8
   H2O + (2R)-2-azaniumyl-4-{[(2R)-2-azaniumyl-2-carboxylatoethyl]sulfanyl}butanoate -> Pyruvate + NH3 + Homocysteine  (cytosol)
   Genes: scaffold00012_42950_41805

14. O-Succinyl-L-homoserine succinate-lyase (deaminating; 2-oxobutanoate-forming), EC 2.5.1.48
   H2O + O-Succinyl-L-homoserine -> H+ + NH3 + 2-Oxobutyrate + Succinate  (cytosol)
   Genes: scaffold00012_44131_43052 or scaffold00040_4256_5524

15. Selenocystathionine L-homocysteine-lyase (deaminating), EC 4.4.1.13, 4.4.1.6, 4.4.1.8
   H2O + Selenocystathionine -> Pyruvate + NH3 + Selenohomocysteine  (cytosol)
   Genes: scaffold00012_42950_41805

16. O-phosphorylhomoserine:selenocysteine Se-(3-amino-3-carboxypropyl)transferase, EC 2.5.1.48
   Selenocysteine + O-Phosphorylhomoserine <-> Phosphate + H+ + Selenocystathionine  (cytosol)
   Genes: scaffold00012_44131_43052 or scaffold00040_4256_5524

17. O-phosphorylhomoserine:selenocysteine Se-(3-amino-3-carboxypropyl)transferase, EC 2.5.1.48
   Selenocysteine + O-Phospho-L-homoserine -> Phosphate + Selenocystathionine  (cytosol)
   Genes: scaffold00012_44131_43052 or scaffold00040_4256_5524

18. L-cystathionine cysteine-lyase (deaminating; 2-oxobutanoate-forming), EC 4.4.1.1, 4.2.1.15
   H2O + Cystathionine -> NH3 + 2-Oxobutyrate + L-Cysteine  (cytosol)
   Genes: scaffold00012_44131_43052 or scaffold00040_4271_5530

19. Cystathionine L-homocysteine-lyase (deaminating), EC 4.4.1.13, 4.4.1.6, 4.4.1.8
   H2O + Cystathionine -> Pyruvate + NH3 + Homocysteine  (cytosol)
   Genes: scaffold00012_42950_41805

20. S-Alkyl-L-cysteine alkylthiol-lyase (deaminating), EC 4.4.1.13, 4.4.1.6, 4.4.1.8
   H2O + H+ + S-Alkyl-L-cysteine -> Pyruvate + NH3 + Alkyl thiol  (cytosol)
   Genes: scaffold00012_42950_41805

21. RS-CH2-CH(NH3+)COO- thiol-lyase (deaminating), EC 4.4.1.13, 4.4.1.6, 4.4.1.8
   H2O + H+ + S-Aryl-L-cysteine -> Pyruvate + NH3 + RSH  (cytosol)
   Genes: scaffold00012_42950_41805

22. 2-Aminobut-2-enoate aminohydrolase (spontaneous), EC 4.4.1.1, 4.2.1.15
   H2O + 2-Aminobut-2-enoate -> NH3 + 2-Oxobutyrate  (cytosol)
   Genes: scaffold00012_44131_43052 or scaffold00040_4271_5530

Subsystem: homocysteine and cysteine interconversion